Pathway: Two-component system - Blattabacterium sp. DPU
KEGG pathway blad02020
Organism: Blattabacterium sp. DPU (Prokaryotes > Bacteria > Bacteroidota > Blattabacterium)
Projected from a reference pathway through KEGG orthologs, so not all of it need apply to this organism.
Class: Environmental Information Processing > Signal transduction

Genes:
* rpoN (G9C01_00890): (GenBank) RNA polymerase factor sigma-54 [K03092]
* ccoN (G9C01_02340): (GenBank) cytochrome-c oxidase, cbb3-type subunit I [K15862; EC 7.1.1.9]
